Pathway: Metabolic pathways - Methanobacterium formicicum DSM1535 (part 1 of 4)
KEGG pathway mfi01100
Organism: Methanobacterium formicicum DSM1535 (Prokaryotes > Archaea > Methanobacteriota > Methanobacterium)
Projected from a reference pathway through KEGG orthologs, so not all of it need apply to this organism.
Only part of this genome's gene assignments is listed here.
Class: Pathway map

## 2-Oxocarboxylic acid chain extension, 2-oxoglutarate => 2-oxoadipate => 2-oxopimelate => 2-oxosuberate (module M00608, complete in this genome)
1. 2-Oxoglutarate + Acetyl-CoA <=> (R)-2-Hydroxybutane-1,2,4-tricarboxylate. Acetyl-CoA + H2O + 2-Oxoglutarate <=> (R)-2-Hydroxybutane-1,2,4-tricarboxylate + CoA (R00271, EC 2.3.3.14). Catalysed by methanogen homocitrate synthase: aksA (DSM1535_0177).
2. (R)-2-Hydroxybutane-1,2,4-tricarboxylate <=> (Z)-But-1-ene-1,2,4-tricarboxylate. (R)-2-Hydroxybutane-1,2,4-tricarboxylate <=> (Z)-But-1-ene-1,2,4-tricarboxylate + H2O (R03444, EC 4.2.1.114). Catalysed by methanogen homoaconitase large subunit: leuC2 (DSM1535_0178); methanogen homoaconitase small subunit: leuD1 (DSM1535_2193).
3. (Z)-But-1-ene-1,2,4-tricarboxylate <=> Homoisocitrate. Homoisocitrate <=> (Z)-But-1-ene-1,2,4-tricarboxylate + H2O (R04371, EC 4.2.1.114). Catalysed by methanogen homoaconitase large subunit: leuC2; methanogen homoaconitase small subunit: leuD1.
  Alternative to steps 2-3: (R)-2-Hydroxybutane-1,2,4-tricarboxylate <=> Homoisocitrate (R09720, EC 4.2.1.114). Catalysed by methanogen homoaconitase large subunit: leuC2; methanogen homoaconitase small subunit: leuD1.
4. Homoisocitrate <=> 2-Oxoadipate. Homoisocitrate + NAD+ <=> 2-Oxoadipate + CO2 + NADH + H+ (R01934, EC 1.1.1.87). Catalysed by methanogen homoisocitrate dehydrogenase: leuB1 (DSM1535_0612).
5. 2-Oxoadipate + Acetyl-CoA <=> (R)-(Homo)2-citrate. 2-Oxoadipate + Acetyl-CoA + H2O <=> (R)-(Homo)2-citrate + CoA (R08331, EC 2.3.3.-). Catalysed by methanogen homocitrate synthase: aksA.
6. (R)-(Homo)2-citrate <=> cis-(Homo)2-aconitate. (R)-(Homo)2-citrate <=> cis-(Homo)2-aconitate + H2O (R10392, EC 4.2.1.114). Catalysed by methanogen homoaconitase large subunit: leuC2; methanogen homoaconitase small subunit: leuD1.
7. cis-(Homo)2-aconitate <=> (-)-threo-Iso(homo)2-citrate. cis-(Homo)2-aconitate + H2O <=> (-)-threo-Iso(homo)2-citrate (R10393, EC 4.2.1.114). Catalysed by methanogen homoaconitase large subunit: leuC2; methanogen homoaconitase small subunit: leuD1.
  Alternative to steps 6-7: (R)-(Homo)2-citrate <=> (-)-threo-Iso(homo)2-citrate (R10391, EC 4.2.1.114). Catalysed by methanogen homoaconitase large subunit: leuC2; methanogen homoaconitase small subunit: leuD1.
8. (-)-threo-Iso(homo)2-citrate <=> 2-Oxopimelate. (-)-threo-Iso(homo)2-citrate + NAD+ <=> 2-Oxopimelate + CO2 + NADH + H+ (R08214, EC 1.1.1.-). Catalysed by methanogen homoisocitrate dehydrogenase: leuB1.
9. 2-Oxopimelate + Acetyl-CoA <=> (R)-(Homo)3-citrate. 2-Oxopimelate + Acetyl-CoA + H2O <=> (R)-(Homo)3-citrate + CoA (R08332, EC 2.3.3.-). Catalysed by methanogen homocitrate synthase: aksA.
10. (R)-(Homo)3-citrate <=> cis-(Homo)3-aconitate. (R)-(Homo)3-citrate <=> cis-(Homo)3-aconitate + H2O (R10395, EC 4.2.1.114). Catalysed by methanogen homoaconitase large subunit: leuC2; methanogen homoaconitase small subunit: leuD1.
11. cis-(Homo)3-aconitate <=> (-)-threo-Iso(homo)3-citrate. cis-(Homo)3-aconitate + H2O <=> (-)-threo-Iso(homo)3-citrate (R10396, EC 4.2.1.114). Catalysed by methanogen homoaconitase large subunit: leuC2; methanogen homoaconitase small subunit: leuD1.
  Alternative to steps 10-11: (R)-(Homo)3-citrate <=> (-)-threo-Iso(homo)3-citrate (R10394, EC 4.2.1.114). Catalysed by methanogen homoaconitase large subunit: leuC2; methanogen homoaconitase small subunit: leuD1.
12. (-)-threo-Iso(homo)3-citrate <=> 2-Oxosuberate. (-)-threo-Iso(homo)3-citrate + NAD+ <=> 2-Oxosuberate + CO2 + NADH + H+ (R08215, EC 1.1.1.-). Catalysed by methanogen homoisocitrate dehydrogenase: leuB1.

## Cobalamin biosynthesis, anaerobic, uroporphyrinogen III => sirohydrochlorin => cobyrinate a,c-diamide (module M00924, complete in this genome)
1. Uroporphyrinogen III <=> Precorrin 2. 2 S-Adenosyl-L-methionine + Uroporphyrinogen III <=> 2 S-Adenosyl-L-homocysteine + Precorrin 2 (R03194, EC 2.1.1.107). Catalysed by uroporphyrin-III C-methyltransferase: cobA (DSM1535_2311).
2. Precorrin 2 <=> Sirohydrochlorin. Precorrin 2 + NAD+ <=> Sirohydrochlorin + NADH + H+ (R03947, EC 1.3.1.76). Catalysed by precorrin-2 dehydrogenase: DSM1535_1576.
3. Sirohydrochlorin <=> Cobalt-sirohydrochlorin. Sirohydrochlorin + Cobalt ion <=> Cobalt-sirohydrochlorin + 2 H+ (R05807, EC 4.99.1.3). Catalysed by sirohydrochlorin cobalto/nickelchelatase: DSM1535_0709, DSM1535_1217.
4. Cobalt-sirohydrochlorin <=> Cobalt-factor III. Cobalt-sirohydrochlorin + S-Adenosyl-L-methionine <=> Cobalt-factor III + S-Adenosyl-L-homocysteine (R05808, EC 2.1.1.151). Catalysed by precorrin-2/cobalt-factor-2 C20-methyltransferase: DSM1535_1260.
5. Cobalt-factor III <=> Cobalt-precorrin 4. S-Adenosyl-L-methionine + Cobalt-factor III + Reduced acceptor <=> S-Adenosyl-L-homocysteine + Cobalt-precorrin 4 + Acceptor (R11580, EC 2.1.1.272). Catalysed by precorrin-3B C17-methyltransferase / cobalt-factor III methyltransferase: cbiH (DSM1535_1310).
6. Cobalt-precorrin 4 <=> Cobalt-precorrin 5A. Cobalt-precorrin 4 + S-Adenosyl-L-methionine <=> Cobalt-precorrin 5A + S-Adenosyl-L-homocysteine (R05810, EC 2.1.1.271). Catalysed by precorrin-4/cobalt-precorrin-4 C11-methyltransferase: cbiF (DSM1535_0276).
7. Cobalt-precorrin 5A <=> Cobalt-precorrin 5B. Cobalt-precorrin 5A + H2O <=> Cobalt-precorrin 5B + Acetaldehyde (R07772, EC 3.7.1.12). Catalysed by cobalt-precorrin 5A hydrolase: DSM1535_1317.
8. Cobalt-precorrin 5B <=> Cobalt-precorrin 6. Cobalt-precorrin 5B + S-Adenosyl-L-methionine <=> Cobalt-precorrin 6 + S-Adenosyl-L-homocysteine (R07773, EC 2.1.1.195). Catalysed by cobalt-precorrin-5B (C1)-methyltransferase: cbiD (DSM1535_2160).
9. Cobalt-precorrin 6 <=> Cobalt-dihydro-precorrin 6. Cobalt-precorrin 6 + NADH + H+ <=> Cobalt-dihydro-precorrin 6 + NAD+ (R05812, EC 1.3.1.106). Catalysed by precorrin-6A/cobalt-precorrin-6A reductase: DSM1535_2432.
10. Cobalt-dihydro-precorrin 6 <=> Cobalt-precorrin 7. Cobalt-dihydro-precorrin 6 + S-Adenosyl-L-methionine <=> Cobalt-precorrin 7 + S-Adenosyl-L-homocysteine + CO2 (R07774, EC 2.1.1.196). Catalysed by cobalt-precorrin-6B (C15)-methyltransferase: DSM1535_1746.
11. Cobalt-precorrin 7 <=> Cobalt-precorrin 8. Cobalt-precorrin 7 + S-Adenosyl-L-methionine <=> Cobalt-precorrin 8 + S-Adenosyl-L-homocysteine (R07775, EC 2.1.1.289). Catalysed by cobalt-precorrin-7 (C5)-methyltransferase: DSM1535_1432.
12. Cobalt-precorrin 8 <=> Cobyrinate (R05814, EC 5.4.99.60). Catalysed by precorrin-8X/cobalt-precorrin-8 methylmutase: cbiC (DSM1535_2326).
13. Cobyrinate <=> Cob(II)yrinate a,c diamide. Cobyrinate + 2 L-Glutamine + 2 ATP + 2 H2O <=> Cob(II)yrinate a,c diamide + 2 L-Glutamate + 2 ADP + 2 Orthophosphate (R05815, EC 6.3.5.11). Catalysed by cobyrinic acid a,c-diamide synthase: cobB (DSM1535_1359).

## Valine/isoleucine biosynthesis, pyruvate => valine / 2-oxobutanoate => isoleucine (module M00019, complete in this genome)
1. Pyruvate <=> (S)-2-Acetolactate. (S)-2-Acetolactate + CO2 <=> 2 Pyruvate (R00226, EC 2.2.1.6). Catalysed by acetolactate synthase I/II/III large subunit: DSM1535_0650, ilvB (DSM1535_1343); acetolactate synthase I/III small subunit: ilvH (DSM1535_1342).
2. (S)-2-Acetolactate <=> 3-Hydroxy-3-methyl-2-oxobutanoic acid (R05071, EC 1.1.1.86). Catalysed by ketol-acid reductoisomerase: ilvC (DSM1535_1341).
3. 3-Hydroxy-3-methyl-2-oxobutanoic acid => (R)-2,3-Dihydroxy-3-methylbutanoate. (R)-2,3-Dihydroxy-3-methylbutanoate + NADP+ <=> 3-Hydroxy-3-methyl-2-oxobutanoic acid + NADPH + H+ (R04440, EC 1.1.1.86). Catalysed by ketol-acid reductoisomerase: ilvC.
  Alternative to steps 2-3: (S)-2-Acetolactate => (R)-2,3-Dihydroxy-3-methylbutanoate. (R)-2,3-Dihydroxy-3-methylbutanoate + NADP+ <=> (S)-2-Acetolactate + NADPH + H+ (R04439, EC 1.1.1.86). Catalysed by ketol-acid reductoisomerase: ilvC.
4. (R)-2,3-Dihydroxy-3-methylbutanoate <=> 3-Methyl-2-oxobutanoic acid. (R)-2,3-Dihydroxy-3-methylbutanoate <=> 3-Methyl-2-oxobutanoic acid + H2O (R04441, EC 4.2.1.9). Catalysed by dihydroxy-acid dehydratase: ilvD (DSM1535_1350).
5. 3-Methyl-2-oxobutanoic acid <=> L-Valine. L-Valine + 2-Oxoglutarate <=> 3-Methyl-2-oxobutanoic acid + L-Glutamate (R01214, EC 2.6.1.42). Catalysed by branched-chain amino acid aminotransferase: ilvE (DSM1535_1335).
6. New starting compound: 2-Oxobutanoate <=> (S)-2-Aceto-2-hydroxybutanoate. Pyruvate + 2-Oxobutanoate <=> (S)-2-Aceto-2-hydroxybutanoate + CO2 (R08648, EC 2.2.1.6). Catalysed by acetolactate synthase I/II/III large subunit: DSM1535_0650, ilvB; acetolactate synthase I/III small subunit: ilvH.
7. (S)-2-Aceto-2-hydroxybutanoate <=> (R)-3-Hydroxy-3-methyl-2-oxopentanoate (R05069, EC 1.1.1.86). Catalysed by ketol-acid reductoisomerase: ilvC.
8. (R)-3-Hydroxy-3-methyl-2-oxopentanoate => (R)-2,3-Dihydroxy-3-methylpentanoate. (R)-2,3-Dihydroxy-3-methylpentanoate + NADP+ <=> (R)-3-Hydroxy-3-methyl-2-oxopentanoate + NADPH + H+ (R05068, EC 1.1.1.86). Catalysed by ketol-acid reductoisomerase: ilvC.
9. (R)-2,3-Dihydroxy-3-methylpentanoate <=> (S)-3-Methyl-2-oxopentanoic acid. (R)-2,3-Dihydroxy-3-methylpentanoate <=> (S)-3-Methyl-2-oxopentanoic acid + H2O (R05070, EC 4.2.1.9). Catalysed by dihydroxy-acid dehydratase: ilvD.
10. (S)-3-Methyl-2-oxopentanoic acid <=> L-Isoleucine. L-Isoleucine + 2-Oxoglutarate <=> (S)-3-Methyl-2-oxopentanoic acid + L-Glutamate (R02199, EC 2.6.1.42). Catalysed by branched-chain amino acid aminotransferase: ilvE.

## Methanogenesis, CO2 => methane (module M00567, complete in this genome)
1. CO2 <=> Formylmethanofuran. Formylmethanofuran + 2 Oxidized ferredoxin + H2O <=> Methanofuran + 2 Reduced ferredoxin + CO2 + 2 H+ (R03015, EC 1.2.7.12). Catalysed by formylmethanofuran dehydrogenase subunit A: fwdA (DSM1535_1496); formylmethanofuran dehydrogenase subunit B: fwdB (DSM1535_1495); formylmethanofuran dehydrogenase subunit C: fwdC (DSM1535_1497); formylmethanofuran dehydrogenase subunit D: DSM1535_1494; 4Fe-4S ferredoxin: fwdF1 (DSM1535_1492), fwdF3 (DSM1535_1527); formylmethanofuran dehydrogenase subunit E: fwdE-1 (DSM1535_1273), fwdE-2 (DSM1535_1277), DSM1535_1518.
2. Formylmethanofuran <=> 5-Formyl-5,6,7,8-tetrahydromethanopterin. Formylmethanofuran + 5,6,7,8-Tetrahydromethanopterin <=> Methanofuran + 5-Formyl-5,6,7,8-tetrahydromethanopterin (R03390, EC 2.3.1.101). Catalysed by formylmethanofuran--tetrahydromethanopterin N-formyltransferase: ftr (DSM1535_1101), ehaS (DSM1535_2022).
3. 5-Formyl-5,6,7,8-tetrahydromethanopterin <=> 5,10-Methenyltetrahydromethanopterin. 5,10-Methenyltetrahydromethanopterin + H2O <=> 5-Formyl-5,6,7,8-tetrahydromethanopterin + H+ (R03464, EC 3.5.4.27). Catalysed by methenyltetrahydromethanopterin cyclohydrolase: mch (DSM1535_2390).
4. 5,10-Methenyltetrahydromethanopterin <=> 5,10-Methylenetetrahydromethanopterin. 5,10-Methylenetetrahydromethanopterin + Coenzyme F420 + H+ <=> 5,10-Methenyltetrahydromethanopterin + Reduced coenzyme F420 (R04456, EC 1.5.98.1). Catalysed by methylenetetrahydromethanopterin dehydrogenase: mtd (DSM1535_1363).
5. 5,10-Methylenetetrahydromethanopterin <=> 5-Methyl-5,6,7,8-tetrahydromethanopterin. 5,10-Methylenetetrahydromethanopterin + Reduced coenzyme F420 <=> 5-Methyl-5,6,7,8-tetrahydromethanopterin + Coenzyme F420 (R04464, EC 1.5.98.2). Catalysed by 5,10-methylenetetrahydromethanopterin reductase: mer (DSM1535_0704).
6. 5-Methyl-5,6,7,8-tetrahydromethanopterin + Coenzyme M => 2-(Methylthio)ethanesulfonate. 5-Methyl-5,6,7,8-tetrahydromethanopterin + Coenzyme M + 2 Sodium cation(side 1) <=> 5,6,7,8-Tetrahydromethanopterin + 2-(Methylthio)ethanesulfonate + 2 Sodium cation(side 2) (R04347, EC 7.2.1.4). Catalysed by tetrahydromethanopterin S-methyltransferase subunit A: mtrA1 (DSM1535_0900), mtrA2 (DSM1535_1631); tetrahydromethanopterin S-methyltransferase subunit B: DSM1535_0901; tetrahydromethanopterin S-methyltransferase subunit C: mtrC (DSM1535_0902); tetrahydromethanopterin S-methyltransferase subunit D: DSM1535_0903; tetrahydromethanopterin S-methyltransferase subunit E: mtrE (DSM1535_0904); tetrahydromethanopterin S-methyltransferase subunit F: DSM1535_0899; tetrahydromethanopterin S-methyltransferase subunit G: DSM1535_0898; tetrahydromethanopterin S-methyltransferase subunit H: mtrH (DSM1535_0897).
7. 2-(Methylthio)ethanesulfonate + Coenzyme B <=> Methane + Coenzyme M 7-mercaptoheptanoylthreonine-phosphate heterodisulfide. Coenzyme B + 2-(Methylthio)ethanesulfonate <=> Coenzyme M 7-mercaptoheptanoylthreonine-phosphate heterodisulfide + Methane (R04541, EC 2.8.4.1). Catalysed by methyl-coenzyme M reductase alpha subunit: mcrA (DSM1535_0905), mrtA (DSM1535_1095); methyl-coenzyme M reductase beta subunit: mcrB (DSM1535_0909), mrtB (DSM1535_1092); methyl-coenzyme M reductase gamma subunit: mcrG (DSM1535_0906), mrtG (DSM1535_1094).
8. Coenzyme M 7-mercaptoheptanoylthreonine-phosphate heterodisulfide <=> Coenzyme B + Coenzyme M. Coenzyme B + Coenzyme M + 2 Oxidized ferredoxin <=> Coenzyme M 7-mercaptoheptanoylthreonine-phosphate heterodisulfide + 2 Reduced ferredoxin + 2 H+ (R11931, EC 1.8.7.3). Catalysed by heterodisulfide reductase subunit A2: hdrA (DSM1535_1232); heterodisulfide reductase subunit B2: hdrB (DSM1535_0471); heterodisulfide reductase subunit C2: hdrC (DSM1535_0472); heterodisulfide reductase subunit A1: DSM1535_2055; heterodisulfide reductase subunit B1: DSM1535_2048; heterodisulfide reductase subunit C1: DSM1535_2047. Alternatively: Coenzyme B + Coenzyme M + 2 Coenzyme F420 + 2 Reduced ferredoxin + 2 H+ <=> Coenzyme M 7-mercaptoheptanoylthreonine-phosphate heterodisulfide + 2 Reduced coenzyme F420 + 2 Oxidized ferredoxin (R11928, EC 1.8.98.4). Catalysed by heterodisulfide reductase subunit A2: hdrA; heterodisulfide reductase subunit B2: hdrB; heterodisulfide reductase subunit C2: hdrC. Alternatively: Coenzyme B + Coenzyme M + 2 Reduced ferredoxin + 2 H+ <=> Coenzyme M 7-mercaptoheptanoylthreonine-phosphate heterodisulfide + 2 Oxidized ferredoxin + 2 Hydrogen (R11943, EC 1.8.98.5). Catalysed by heterodisulfide reductase subunit A2: hdrA; heterodisulfide reductase subunit B2: hdrB; heterodisulfide reductase subunit C2: hdrC; F420-non-reducing hydrogenase large subunit: vhcA (DSM1535_0544), mvhA (DSM1535_0881); F420-non-reducing hydrogenase iron-sulfur subunit: mvhD (DSM1535_0883); F420-non-reducing hydrogenase small subunit: DSM1535_0543, mvhG (DSM1535_0882). Alternatively: Coenzyme B + Coenzyme M + 2 Reduced ferredoxin + 2 CO2 + 2 H+ <=> Coenzyme M 7-mercaptoheptanoylthreonine-phosphate heterodisulfide + 2 Oxidized ferredoxin + 2 Formate (R11944, EC 1.8.98.6). Catalysed by formate dehydrogenase (coenzyme F420) beta subunit: fdhB (DSM1535_1485); heterodisulfide reductase subunit A2: hdrA; heterodisulfide reductase subunit B2: hdrB; heterodisulfide reductase subunit C2: hdrC; F420-non-reducing hydrogenase iron-sulfur subunit: mvhD; formate dehydrogenase (coenzyme F420) alpha subunit: fdhA (DSM1535_1486).

## Lysine biosynthesis, DAP aminotransferase pathway, aspartate => lysine (module M00527, complete in this genome)
1. L-Aspartate <=> 4-Phospho-L-aspartate. ATP + L-Aspartate <=> ADP + 4-Phospho-L-aspartate (R00480, EC 2.7.2.4). Catalysed by aspartate kinase: DSM1535_2154.
2. 4-Phospho-L-aspartate <=> L-Aspartate 4-semialdehyde. L-Aspartate 4-semialdehyde + Orthophosphate + NADP+ <=> 4-Phospho-L-aspartate + NADPH + H+ (R02291, EC 1.2.1.11). Catalysed by aspartate-semialdehyde dehydrogenase: asd (DSM1535_2151).
3. L-Aspartate 4-semialdehyde <=> (2S,4S)-4-Hydroxy-2,3,4,5-tetrahydrodipicolinate. L-Aspartate 4-semialdehyde + Pyruvate <=> (2S,4S)-4-Hydroxy-2,3,4,5-tetrahydrodipicolinate + H2O (R10147, EC 4.3.3.7). Catalysed by 4-hydroxy-tetrahydrodipicolinate synthase: dapA (DSM1535_2153).
4. (2S,4S)-4-Hydroxy-2,3,4,5-tetrahydrodipicolinate <=> 2,3,4,5-Tetrahydrodipicolinate. 2,3,4,5-Tetrahydrodipicolinate + NAD+ + H2O <=> (2S,4S)-4-Hydroxy-2,3,4,5-tetrahydrodipicolinate + NADH + H+ (R04198, EC 1.17.1.8). Catalysed by 4-hydroxy-tetrahydrodipicolinate reductase: dapB1 (DSM1535_0353), dapB3 (DSM1535_2152). Alternatively: 2,3,4,5-Tetrahydrodipicolinate + NADP+ + H2O <=> (2S,4S)-4-Hydroxy-2,3,4,5-tetrahydrodipicolinate + NADPH + H+ (R04199, EC 1.17.1.8). Catalysed by 4-hydroxy-tetrahydrodipicolinate reductase: dapB1, dapB3.
5. 2,3,4,5-Tetrahydrodipicolinate <=> LL-2,6-Diaminoheptanedioate. LL-2,6-Diaminoheptanedioate + 2-Oxoglutarate <=> 2,3,4,5-Tetrahydrodipicolinate + L-Glutamate + H2O (R07613, EC 2.6.1.83). Catalysed by LL-diaminopimelate aminotransferase: dapL (DSM1535_1774).
6. LL-2,6-Diaminoheptanedioate <=> meso-2,6-Diaminoheptanedioate (R02735, EC 5.1.1.7). Catalysed by diaminopimelate epimerase: dapF (DSM1535_1308).
7. meso-2,6-Diaminoheptanedioate <=> L-Lysine. meso-2,6-Diaminoheptanedioate <=> L-Lysine + CO2 (R00451, EC 4.1.1.20). Catalysed by diaminopimelate decarboxylase: lysA (DSM1535_1307).

## Methanogenesis, acetate => methane (module M00357, complete in this genome)
1. Acetate <=> Acetyl phosphate. Reaction R00315.
2. Acetyl phosphate <=> Acetyl-CoA. Reaction R00230.
  Alternative to steps 1-2: Acetate <=> Acetyl-CoA. ATP + Acetate + CoA <=> AMP + Diphosphate + Acetyl-CoA (R00235, EC 6.2.1.1). Catalysed by acetyl-CoA synthetase: acsA1 (DSM1535_0651), acsA3 (DSM1535_1328), Acsm5 (DSM1535_1554), acsA5 (DSM1535_1939).
3. Acetyl-CoA <=> 5-Methyl-5,6,7,8-tetrahydromethanopterin. Acetyl-CoA + 5,6,7,8-Tetrahydromethanopterin <=> CoA + 5-Methyl-5,6,7,8-tetrahydromethanopterin + CO (R09096). Catalysed by acetyl-CoA decarbonylase/synthase, CODH/ACS complex subunit beta: cdhC (DSM1535_0761); acetyl-CoA decarbonylase/synthase, CODH/ACS complex subunit delta: cdhD (DSM1535_0759); acetyl-CoA decarbonylase/synthase, CODH/ACS complex subunit gamma: cdhE (DSM1535_0758).
4. 5-Methyl-5,6,7,8-tetrahydromethanopterin + Coenzyme M => 2-(Methylthio)ethanesulfonate. Reaction R04347 (mtrA1, mtrA2, DSM1535_0901, mtrC, DSM1535_0903, mtrE, DSM1535_0899, DSM1535_0898, mtrH), as in step 6 of module M00567.
5. 2-(Methylthio)ethanesulfonate + Coenzyme B <=> Methane + Coenzyme M 7-mercaptoheptanoylthreonine-phosphate heterodisulfide. Reaction R04541 (mcrA, mrtA, mcrB, mrtB, mcrG, mrtG), as in step 7 of module M00567.
6. Coenzyme M 7-mercaptoheptanoylthreonine-phosphate heterodisulfide <=> Coenzyme B + Coenzyme M. Reaction R11931 (hdrA, hdrB, hdrC, DSM1535_2055, DSM1535_2048, DSM1535_2047), as in step 8 of module M00567. Alternatively: Reaction R11928 (hdrA, hdrB, hdrC), as in step 8 of module M00567. Alternatively: Reaction R11943 (hdrA, hdrB, hdrC, vhcA, mvhA, mvhD, DSM1535_0543, mvhG), as in step 8 of module M00567. Alternatively: Reaction R11944 (fdhB, hdrA, hdrB, hdrC, mvhD, fdhA), as in step 8 of module M00567.

## C5 isoprenoid biosynthesis, mevalonate pathway, archaea (module M00849, complete in this genome)
1. Acetyl-CoA <=> Acetoacetyl-CoA. 2 Acetyl-CoA <=> CoA + Acetoacetyl-CoA (R00238, EC 2.3.1.9). Catalysed by acetyl-CoA C-acetyltransferase: DSM1535_2143.
2. Acetoacetyl-CoA + Acetyl-CoA <=> (S)-3-Hydroxy-3-methylglutaryl-CoA. (S)-3-Hydroxy-3-methylglutaryl-CoA + CoA <=> Acetyl-CoA + H2O + Acetoacetyl-CoA (R01978, EC 2.3.3.10). Catalysed by hydroxymethylglutaryl-CoA synthase: DSM1535_2142.
3. (S)-3-Hydroxy-3-methylglutaryl-CoA <=> (R)-Mevalonate. (R)-Mevalonate + CoA + 2 NADP+ <=> (S)-3-Hydroxy-3-methylglutaryl-CoA + 2 NADPH + 2 H+ (R02082, EC 1.1.1.34). Catalysed by hydroxymethylglutaryl-CoA reductase (NADPH): hmgA (DSM1535_0563).
4. (R)-Mevalonate <=> (R)-5-Phosphomevalonate. ATP + (R)-Mevalonate <=> ADP + (R)-5-Phosphomevalonate (R02245, EC 2.7.1.36). Catalysed by mevalonate kinase: DSM1535_0290.
5. (R)-5-Phosphomevalonate <=> trans-Anhydromevalonate 5-phosphate. (R)-5-Phosphomevalonate <=> trans-Anhydromevalonate 5-phosphate + H2O (R12894, EC 4.2.1.182). Catalysed by phosphomecalonate degydratase small subunit: DSM1535_1462; phosphomecalonate degydratase large subunit: DSM1535_1324.
6. trans-Anhydromevalonate 5-phosphate <=> Isopentenyl phosphate. trans-Anhydromevalonate 5-phosphate <=> Isopentenyl phosphate + CO2 (R12895, EC 4.1.1.126). Catalysed by flavin prenyltransferase: DSM1535_1745; anhydromevalonate phosphate decarboxylase: DSM1535_1220.
7. From the product of step 3: (R)-Mevalonate <=> (R)-Mevalonate 3-phosphate. Reaction R10779.
8. (R)-Mevalonate 3-phosphate <=> (R)-Mevalonate 3,5-bisphosphate. Reaction R10780.
9. (R)-Mevalonate 3,5-bisphosphate <=> Isopentenyl phosphate. Reaction R10781.
10. Isopentenyl phosphate <=> Isopentenyl diphosphate. ATP + Isopentenyl phosphate <=> ADP + Isopentenyl diphosphate (R10093, EC 2.7.4.26). Catalysed by isopentenyl phosphate kinase: DSM1535_0289.
11. Isopentenyl diphosphate <=> Dimethylallyl diphosphate (R01123, EC 5.3.3.2). Catalysed by isopentenyl-diphosphate Delta-isomerase: fni (DSM1535_0288).

## Incomplete reductive citrate cycle, acetyl-CoA => oxoglutarate (module M00620, complete in this genome)
1. Acetyl-CoA <=> Pyruvate. 2 Reduced ferredoxin + Acetyl-CoA + CO2 + 2 H+ <=> 2 Oxidized ferredoxin + Pyruvate + CoA (R01196, EC 1.2.7.1, 1.2.7.11). Catalysed by pyruvate ferredoxin oxidoreductase alpha subunit: porA (DSM1535_0732); pyruvate ferredoxin oxidoreductase beta subunit: porB (DSM1535_0733); pyruvate ferredoxin oxidoreductase delta subunit: DSM1535_0731; pyruvate ferredoxin oxidoreductase gamma subunit: porC (DSM1535_0730); 2-oxoglutarate/2-oxoacid ferredoxin oxidoreductase subunit alpha: DSM1535_1558, korA (DSM1535_1597); 2-oxoglutarate/2-oxoacid ferredoxin oxidoreductase subunit beta: DSM1535_1559, korB (DSM1535_1598).
2. Pyruvate <=> Oxaloacetate. ATP + Pyruvate + HCO3- <=> ADP + Orthophosphate + Oxaloacetate (R00344, EC 6.4.1.1). Catalysed by pyruvate carboxylase subunit A: pycA (DSM1535_0337); pyruvate carboxylase subunit B: pycB (DSM1535_0852).
3. Oxaloacetate <=> (S)-Malate. (S)-Malate + NAD+ <=> Oxaloacetate + NADH + H+ (R00342, EC 1.1.1.37). Catalysed by malate dehydrogenase: mdh (DSM1535_0614).
4. (S)-Malate <=> Fumarate. (S)-Malate <=> Fumarate + H2O (R01082, EC 4.2.1.2). Catalysed by fumarate hydratase subunit alpha: DSM1535_0736, DSM1535_0792; fumarate hydratase subunit beta: DSM1535_0364, DSM1535_0867.
5. Fumarate <=> Succinate. Fumarate + Coenzyme M + Coenzyme B <=> Succinate + Coenzyme M 7-mercaptoheptanoylthreonine-phosphate heterodisulfide (R10660, EC 1.3.4.1). Catalysed by fumarate reductase (CoM/CoB) subunit A: DSM1535_1410; fumarate reductase (CoM/CoB) subunit B: DSM1535_0523.
6. Succinate <=> Succinyl-CoA. ATP + Succinate + CoA <=> ADP + Orthophosphate + Succinyl-CoA (R00405, EC 6.2.1.5). Catalysed by succinyl-CoA synthetase alpha subunit: sucD (DSM1535_0562); succinyl-CoA synthetase beta subunit: sucC (DSM1535_1600).
7. Succinyl-CoA <=> 2-Oxoglutarate. 2 Reduced ferredoxin + Succinyl-CoA + CO2 + 2 H+ <=> 2 Oxidized ferredoxin + 2-Oxoglutarate + CoA (R01197, EC 1.2.7.11, 1.2.7.3). Catalysed by 2-oxoglutarate/2-oxoacid ferredoxin oxidoreductase subunit alpha: DSM1535_1558, korA; 2-oxoglutarate/2-oxoacid ferredoxin oxidoreductase subunit beta: DSM1535_1559, korB; 2-oxoglutarate ferredoxin oxidoreductase subunit delta: DSM1535_1596; 2-oxoglutarate ferredoxin oxidoreductase subunit gamma: korC (DSM1535_1599).

## Tryptophan biosynthesis, chorismate => tryptophan (module M00023, complete in this genome)
1. Chorismate <=> Anthranilate. Chorismate + Ammonia <=> Anthranilate + Pyruvate + H2O (R00985, EC 4.1.3.27). Catalysed by anthranilate synthase component I: trpE (DSM1535_0198); anthranilate synthase component II: trpG (DSM1535_0199). Alternatively: Chorismate + L-Glutamine <=> Anthranilate + Pyruvate + L-Glutamate (R00986, EC 4.1.3.27). Catalysed by anthranilate synthase component I: trpE; anthranilate synthase component II: trpG.
2. Anthranilate <=> N-(5-Phospho-D-ribosyl)anthranilate. N-(5-Phospho-D-ribosyl)anthranilate + Diphosphate <=> Anthranilate + 5-Phospho-alpha-D-ribose 1-diphosphate (R01073, EC 2.4.2.18). Catalysed by anthranilate phosphoribosyltransferase: trpD (DSM1535_0204).
3. N-(5-Phospho-D-ribosyl)anthranilate <=> 1-(2-Carboxyphenylamino)-1-deoxy-D-ribulose 5-phosphate (R03509, EC 5.3.1.24). Catalysed by phosphoribosylanthranilate isomerase: DSM1535_0201; indole-3-glycerol phosphate synthase / phosphoribosylanthranilate isomerase: DSM1535_0200.
4. 1-(2-Carboxyphenylamino)-1-deoxy-D-ribulose 5-phosphate <=> Indoleglycerol phosphate. 1-(2-Carboxyphenylamino)-1-deoxy-D-ribulose 5-phosphate <=> Indoleglycerol phosphate + CO2 + H2O (R03508, EC 4.1.1.48). Catalysed by indole-3-glycerol phosphate synthase / phosphoribosylanthranilate isomerase: DSM1535_0200.
5. Indoleglycerol phosphate <=> L-Tryptophan. L-Serine + Indoleglycerol phosphate <=> L-Tryptophan + D-Glyceraldehyde 3-phosphate + H2O (R02722, EC 4.2.1.20). Catalysed by tryptophan synthase alpha chain: trpA (DSM1535_0203); tryptophan synthase beta chain: trpB1 (DSM1535_0202); tryptophan synthase beta chain: trpB2 (DSM1535_1379).

## De novo pyrimidine biosynthesis, glutamine (+ PRPP) => UMP (module M00051, complete in this genome)
1. L-Glutamine <=> Carbamoyl phosphate. 2 ATP + L-Glutamine + HCO3- + H2O <=> 2 ADP + Orthophosphate + L-Glutamate + Carbamoyl phosphate (R00575, EC 6.3.5.5). Catalysed by carbamoyl-phosphate synthase large subunit: carB (DSM1535_2437); carbamoyl-phosphate synthase small subunit: carA (DSM1535_2436).
2. Carbamoyl phosphate <=> N-Carbamoyl-L-aspartate. Carbamoyl phosphate + L-Aspartate <=> Orthophosphate + N-Carbamoyl-L-aspartate (R01397, EC 2.1.3.2). Catalysed by aspartate carbamoyltransferase catalytic subunit: pyrB (DSM1535_1320); aspartate carbamoyltransferase regulatory subunit: pyrI (DSM1535_1679).
3. N-Carbamoyl-L-aspartate <=> (S)-Dihydroorotate. (S)-Dihydroorotate + H2O <=> N-Carbamoyl-L-aspartate (R01993, EC 3.5.2.3). Catalysed by dihydroorotase: pyrC (DSM1535_0876).
4. (S)-Dihydroorotate <=> Orotate. (S)-Dihydroorotate + NAD+ <=> Orotate + H+ + NADH (R01869, EC 1.3.1.14). Catalysed by dihydroorotate dehydrogenase electron transfer subunit: pyrK (DSM1535_0983); dihydroorotate dehydrogenase (NAD+) catalytic subunit: pyrD (DSM1535_0984).
5. Orotate + 5-Phospho-alpha-D-ribose 1-diphosphate <=> Orotidine 5'-phosphate. Orotidine 5'-phosphate + Diphosphate <=> Orotate + 5-Phospho-alpha-D-ribose 1-diphosphate (R01870, EC 2.4.2.10). Catalysed by orotate phosphoribosyltransferase: pyrE (DSM1535_0494).
6. Orotidine 5'-phosphate <=> UMP. Orotidine 5'-phosphate <=> UMP + CO2 (R00965, EC 4.1.1.23). Catalysed by orotidine-5'-phosphate decarboxylase: pyrF (DSM1535_2238).

## F420 biosynthesis, archaea (module M00378, complete in this genome)
1. 5-Amino-6-(1-D-ribitylamino)uracil <=> 5-Amino-5-(4-hydroxybenzyl)-6-(D-ribitylimino)-5,6-dihydrouracil. 5-Amino-6-(1-D-ribitylamino)uracil + L-Tyrosine + S-Adenosyl-L-methionine <=> 5-Amino-5-(4-hydroxybenzyl)-6-(D-ribitylimino)-5,6-dihydrouracil + Iminoglycine + L-Methionine + 5'-Deoxyadenosine (R12161, EC 2.5.1.147). Catalysed by 5-amino-6-(D-ribitylamino)uracil---L-tyrosine 4-hydroxyphenyl transferase: cofH1 (DSM1535_1898), cofH3 (DSM1535_2180).
2. 5-Amino-5-(4-hydroxybenzyl)-6-(D-ribitylimino)-5,6-dihydrouracil <=> 7,8-Didemethyl-8-hydroxy-5-deazariboflavin. 5-Amino-5-(4-hydroxybenzyl)-6-(D-ribitylimino)-5,6-dihydrouracil + S-Adenosyl-L-methionine <=> 7,8-Didemethyl-8-hydroxy-5-deazariboflavin + Ammonia + L-Methionine + 5'-Deoxyadenosine (R12162, EC 4.3.1.32). Catalysed by 7,8-didemethyl-8-hydroxy-5-deazariboflavin synthase: cofG (DSM1535_0944).
3. New starting compound: (2S)-2-Phospholactate <=> (2S)-Lactyl-2-diphospho-5'-guanosine. (2S)-2-Phospholactate + GTP <=> (2S)-Lactyl-2-diphospho-5'-guanosine + Diphosphate (R09397, EC 2.7.7.68). Catalysed by 2-phospho-L-lactate/phosphoenolpyruvate guanylyltransferase: cofC (DSM1535_1728).
4. (2S)-Lactyl-2-diphospho-5'-guanosine + 7,8-Didemethyl-8-hydroxy-5-deazariboflavin <=> Coenzyme F420-0. 7,8-Didemethyl-8-hydroxy-5-deazariboflavin + (2S)-Lactyl-2-diphospho-5'-guanosine <=> Coenzyme F420-0 + GMP (R09398, EC 2.7.8.28). Catalysed by LPPG:FO 2-phospho-L-lactate transferase: cofD (DSM1535_1581).
5. Coenzyme F420-0 <=> Coenzyme F420-1. Coenzyme F420-0 + GTP + L-Glutamate <=> Coenzyme F420-1 + GDP + Orthophosphate (R09399, EC 6.3.2.31). Catalysed by coenzyme F420-0:L-glutamate ligase / coenzyme F420-1:gamma-L-glutamate ligase: cofE (DSM1535_1583).
6. Coenzyme F420-1 <=> Coenzyme F420. Coenzyme F420-1 + GTP + L-Glutamate <=> Coenzyme F420 + GDP + Orthophosphate (R09400, EC 6.3.2.34). Catalysed by coenzyme F420-0:L-glutamate ligase / coenzyme F420-1:gamma-L-glutamate ligase: cofE.

## Ornithine biosynthesis, glutamate => ornithine (module M00028, complete in this genome)
1. L-Glutamate <=> N-Acetyl-L-glutamate. Acetyl-CoA + L-Glutamate <=> CoA + N-Acetyl-L-glutamate (R00259, EC 2.3.1.1). Catalysed by glutamate N-acetyltransferase / amino-acid N-acetyltransferase: argJ (DSM1535_1772).
2. N-Acetyl-L-glutamate <=> N-Acetyl-L-glutamate 5-phosphate. ATP + N-Acetyl-L-glutamate <=> ADP + N-Acetyl-L-glutamate 5-phosphate (R02649, EC 2.7.2.8). Catalysed by acetylglutamate kinase: argB (DSM1535_1685).
3. N-Acetyl-L-glutamate 5-phosphate <=> N-Acetyl-L-glutamate 5-semialdehyde. N-Acetyl-L-glutamate 5-semialdehyde + Orthophosphate + NADP+ <=> N-Acetyl-L-glutamate 5-phosphate + NADPH + H+ (R03443, EC 1.2.1.38). Catalysed by N-acetyl-gamma-glutamyl-phosphate reductase: argC (DSM1535_1683).
4. N-Acetyl-L-glutamate 5-semialdehyde <=> N-Acetylornithine. N-Acetylornithine + 2-Oxoglutarate <=> N-Acetyl-L-glutamate 5-semialdehyde + L-Glutamate (R02283, EC 2.6.1.11). Catalysed by acetylornithine/N-succinyldiaminopimelate aminotransferase: argD (DSM1535_1306), DSM1535_2262.
5. N-Acetylornithine <=> L-Ornithine. N-Acetylornithine + L-Glutamate <=> L-Ornithine + N-Acetyl-L-glutamate (R02282, EC 2.3.1.35). Catalysed by glutamate N-acetyltransferase / amino-acid N-acetyltransferase: argJ.

## Pyrimidine ribonucleotide biosynthesis, UMP => UDP/UTP,CDP/CTP (module M00052, complete in this genome)
1. UMP <=> UDP. ATP + UMP <=> ADP + UDP (R00158, EC 2.7.4.22). Catalysed by uridylate kinase: pyrH (DSM1535_0075).
2. UDP <=> UTP. ATP + UDP <=> ADP + UTP (R00156, EC 2.7.4.6). Catalysed by nucleoside-diphosphate kinase: ndk (DSM1535_0584).
3. UTP <=> CTP. ATP + UTP + Ammonia <=> ADP + Orthophosphate + CTP (R00571, EC 6.3.4.2). Catalysed by CTP synthase: pyrG (DSM1535_2078). Alternatively: ATP + UTP + L-Glutamine + H2O <=> ADP + Orthophosphate + CTP + L-Glutamate (R00573, EC 6.3.4.2). Catalysed by CTP synthase: pyrG.
4. CTP <=> CDP. ATP + CDP <=> ADP + CTP (R00570, EC 2.7.4.6). Catalysed by nucleoside-diphosphate kinase: ndk.

## Ectoine biosynthesis, aspartate => ectoine (module M00033, complete in this genome)
1. L-Aspartate <=> 4-Phospho-L-aspartate. Reaction R00480 (DSM1535_2154), as in step 1 of module M00527.
2. 4-Phospho-L-aspartate <=> L-Aspartate 4-semialdehyde. Reaction R02291 (asd), as in step 2 of module M00527.
3. L-Aspartate 4-semialdehyde <=> L-2,4-Diaminobutanoate. L-Glutamate + L-Aspartate 4-semialdehyde <=> 2-Oxoglutarate + L-2,4-Diaminobutanoate (R06977, EC 2.6.1.76). Catalysed by diaminobutyrate-2-oxoglutarate transaminase: ectB (DSM1535_1136).
4. L-2,4-Diaminobutanoate <=> N(gamma)-Acetyldiaminobutyrate. L-2,4-Diaminobutanoate + Acetyl-CoA <=> N(gamma)-Acetyldiaminobutyrate + CoA (R06978, EC 2.3.1.178). Catalysed by L-2,4-diaminobutyric acid acetyltransferase: DSM1535_1135.
5. N(gamma)-Acetyldiaminobutyrate <=> Ectoine. N(gamma)-Acetyldiaminobutyrate <=> H2O + Ectoine (R06979, EC 4.2.1.108). Catalysed by L-ectoine synthase: ectC (DSM1535_1137).

## Molybdenum cofactor biosynthesis, GTP => molybdenum cofactor (module M00880, complete in this genome)
1. GTP <=> (8S)-3',8-Cyclo-7,8-dihydroguanosine 5'-triphosphate. GTP + S-Adenosyl-L-methionine + Reduced acceptor <=> (8S)-3',8-Cyclo-7,8-dihydroguanosine 5'-triphosphate + 5'-Deoxyadenosine + L-Methionine + Acceptor (R09394, EC 4.1.99.22). Catalysed by GTP 3',8-cyclase: moaA (DSM1535_1489).
